Alternate Carbon Metabolism in Salmonella enterica subsp. enterica serovar Typhimurium str. LT2
Subsystem of salmonella_fbc (opencobra/cobrapy), a genome-scale metabolic model of Salmonella enterica subsp. enterica serovar Typhimurium str. LT2. It holds 136 reactions and 121 genes.

- D-Ribulose-5-phosphate ⇌ D-Arabinose-5-phosphate in the cytoplasm. arabinose 5 phosphate isomerase (EC 5.3.1.13), encoded by gutQ or yrbH.
- 1-4-alpha-D-glucan → Maltohexaose in the cytoplasm. alpha amylase, encoded by amyA.
- Maltose + Maltohexaose → Maltoheptaose + D-Glucose in the cytoplasm. Amylomaltase maltohexaose (EC 2.4.1.25), encoded by malQ.
- D-Glucose + Acetyl-CoA ⇌ Coenzyme-A + 6-Acetyl-D-glucose in the cytoplasm. D glucose O acetyltransferase (EC 2.3.1.79), encoded by maa.
- Propionate-n-C30 + Coenzyme-A + ATP → Phosphate + Propanoyl-CoA + ADP in the cytoplasm. acetate CoA ligase ADP forming (EC 6.2.1.13), encoded by prpE or acs.
- Oxaloacetate + Propanoyl-CoA + H2O → H + 2-Methylcitrate + Coenzyme-A in the cytoplasm. 2 methylcitrate synthase (EC 2.3.3.5), encoded by prpC.
- 2-Methylcitrate → H2O + cis-2-Methylaconitate in the cytoplasm. 2 methylcitrate dehydratase (EC 4.2.1.79), encoded by prpD.
- H2O + cis-2-Methylaconitate → methylisocitrate in the cytoplasm. 2 methylisocitrate dehydratase, encoded by acnB.
- methylisocitrate ⇌ Succinate + Pyruvate in the cytoplasm. methylisocitrate lyase (EC 4.1.3.30), encoded by prpB.
- Acetyl-CoA + Maltose ⇌ Coenzyme-A + Acetyl-maltose in the cytoplasm. maltose O acetyltransferase (EC 2.3.1.79), encoded by maa.
- Coenzyme-A + 2-Oxobutanoate → Propanoyl-CoA + Formate in the cytoplasm. 2 Oxobutanoate formate lyase (EC 2.3.1, 2.3.1.54), encoded by ((pflA and pflB) and yfiD) or (pflA and pflB) or (pflA and tdcE).
- Phosphate + Propanoyl-CoA → Coenzyme-A + Propanoyl-phosphate in the cytoplasm. Phosphate acetyltransferase (EC 2.3.1.222, 2.3.1.8), encoded by (pta) or (pduL).
- Propanoyl-phosphate + ADP ⇌ ATP + Propionate-n-C30 in the cytoplasm. Propionate kinase (EC 2.7.2.15), encoded by tdcD or pduW or ackA.
- D-Glucose ⇌ D-Fructose in the cytoplasm. xylose isomerase (EC 5.3.1.5), encoded by xylA.
- ATP + D-Fructose → ADP + H + D-Fructose-6-phosphate in the cytoplasm. hexokinase D fructoseATP (EC 2.7.1.1, 2.7.1.4), encoded by yajF.
- H2O + D-Fructose-6-phosphate → D-Fructose + Phosphate in the cytoplasm. D fructose 6 phosphate phosphatase, encoded by ybiV(2) or ybiV(1).
- Nicotinamide-adenine-dinucleotide + D-Mannitol-1-phosphate ⇌ H + D-Fructose-6-phosphate + Nicotinamide-adenine-dinucleotide--reduced in the cytoplasm. mannitol 1 phosphate 5 dehydrogenase (EC 1.1.1.17), encoded by mtlD.
- D-Mannose-6-phosphate ⇌ D-Fructose-6-phosphate in the cytoplasm. mannose 6 phosphate isomerase (EC 5.3.1.8), encoded by manA.
- Nicotinamide-adenine-dinucleotide + D-Sorbitol-6-phosphate ⇌ D-Fructose-6-phosphate + Nicotinamide-adenine-dinucleotide--reduced + H in the cytoplasm. sorbitol 6 phosphate dehydrogenase (EC 1.1.1.140), encoded by srlD.
- 2-Dehydro-D-gluconate + H + Nicotinamide-adenine-dinucleotide--reduced → D-Gluconate + Nicotinamide-adenine-dinucleotide in the cytoplasm. 2 dehydro D gluconate reductase NADH, encoded by yiaE.
- 5-Dehydro-D-gluconate + H + Nicotinamide-adenine-dinucleotide-phosphate--reduced ⇌ Nicotinamide-adenine-dinucleotide-phosphate + D-Gluconate in the cytoplasm. 5 dehydro D gluconate reductase (EC 1.1.1, 1.1.1.69), encoded by idnO.
- D-Gluconate + ATP → H + ADP + 6-Phospho-D-gluconate in the cytoplasm. gluconokinase (EC 2.7.1.12), encoded by idnK or gntK.
- Acetaldehyde + H2O + Nicotinamide-adenine-dinucleotide-phosphate → 2 H + Acetate + Nicotinamide-adenine-dinucleotide-phosphate--reduced in the cytoplasm. aldehyde dehydrogenase acetaldehyde NADP (EC 1.2.1.-, 1.2.1.4, 1.2.1.5), encoded by aldB.
- 2-Dehydro-D-gluconate + H + Nicotinamide-adenine-dinucleotide-phosphate--reduced → D-Gluconate + Nicotinamide-adenine-dinucleotide-phosphate in the cytoplasm. 2 dehydro D gluconate reductase NADPH (EC 1.1.1.215), encoded by yiaE.
- Propanal + H2O + Nicotinamide-adenine-dinucleotide-phosphate → 2 H + Propionate-n-C30 + Nicotinamide-adenine-dinucleotide-phosphate--reduced in the cytoplasm. aldehyde dehydrogenase propanal NADP, encoded by aldB.
- 2-Dehydro-L-gulonate + H + Nicotinamide-adenine-dinucleotide-phosphate--reduced → Nicotinamide-adenine-dinucleotide-phosphate + L-Idonate in the cytoplasm. 2 dehydro L gulonate reductase NADPH, encoded by yiaE.
- 5-Dehydro-D-gluconate + Nicotinamide-adenine-dinucleotide--reduced + H ⇌ Nicotinamide-adenine-dinucleotide + L-Idonate in the cytoplasm. L idonate 5 dehydrogenase (EC 1.1.1.264, 1.1.1.366), encoded by idnD.
- Glycerol + Nicotinamide-adenine-dinucleotide → Nicotinamide-adenine-dinucleotide--reduced + H + Dihydroxyacetone in the cytoplasm. Glycerol dehydrogenase (EC 1.1.1.6), encoded by gldA or STM3529.
- H + 2-Dehydro-L-gulonate + Nicotinamide-adenine-dinucleotide--reduced → L-Idonate + Nicotinamide-adenine-dinucleotide in the cytoplasm. 2 dehydro L gulonate reductase NADH, encoded by yiaE.
- H + L-Lactaldehyde + Nicotinamide-adenine-dinucleotide--reduced ⇌ Nicotinamide-adenine-dinucleotide + S-Propane-1-2-diol in the cytoplasm. lacaldehyde reductase S propane 1 2 diol forming (EC 1.1.1.77), encoded by fucO.
- Nicotinamide-adenine-dinucleotide--reduced + 2-Hydroxy-3-oxopropanoate + H ⇌ Nicotinamide-adenine-dinucleotide + R-Glycerate in the cytoplasm. tartronate semialdehyde reductase (EC 1.1.1, 1.1.1.60), encoded by glxR or garR.
- Nicotinamide-adenine-dinucleotide + --Ureidoglycolate → H + Nicotinamide-adenine-dinucleotide--reduced + Oxalureate in the cytoplasm. ureidoglycolate dehydrogenase (EC 1.1.1.154, 1.1.1.350), encoded by allD.
- 2-5-diketo-D-gluconate + Nicotinamide-adenine-dinucleotide--reduced + H → Nicotinamide-adenine-dinucleotide + 5-Dehydro-D-gluconate in the cytoplasm. 2 5 diketo D gluconate reductase NADH, encoded by yiaE.
- 5-Dehydro-D-gluconate + H + Nicotinamide-adenine-dinucleotide-phosphate--reduced → Nicotinamide-adenine-dinucleotide-phosphate + L-Idonate in the cytoplasm. L indonate 5 dehydrogenase NADP (EC 1.1.1.264), encoded by idnD.
- Nicotinamide-adenine-dinucleotide-phosphate + Glycerol-3-phosphate ⇌ Dihydroxyacetone-phosphate + Nicotinamide-adenine-dinucleotide-phosphate--reduced + H in the cytoplasm. glycerol 3 phosphate dehydrogenase NADP (EC 1.1.1.94), encoded by gpsA.
- L-Fuculose-1-phosphate ⇌ L-Lactaldehyde + Dihydroxyacetone-phosphate in the cytoplasm. L fuculose 1 phosphate aldolase (EC 4.1.2.17), encoded by fucA or ygbL.
- L-Rhamnulose-1-phosphate ⇌ L-Lactaldehyde + Dihydroxyacetone-phosphate in the cytoplasm. Rhamnulose 1 phosphate aldolase (EC 4.1.2.19), encoded by rhaD.
- D-Tagatose-1-6-biphosphate ⇌ Glyceraldehyde-3-phosphate + Dihydroxyacetone-phosphate in the cytoplasm. Tagatose bisphosphate aldolase (EC 4.1.2.40), encoded by STM3257 and STM3253.
- H + 2-5-diketo-D-gluconate + Nicotinamide-adenine-dinucleotide-phosphate--reduced → 2-Dehydro-L-gulonate + Nicotinamide-adenine-dinucleotide-phosphate in the cytoplasm. 2 5 diketo D gluconate reductase, encoded by yqhE or yafB.
- 2-5-diketo-D-gluconate + H + Nicotinamide-adenine-dinucleotide-phosphate--reduced → 5-Dehydro-D-gluconate + Nicotinamide-adenine-dinucleotide-phosphate in the cytoplasm. 2 5 diketo D gluconate reductase NADPH (EC 1.1.1, 1.1.1.215), encoded by yiaE.
- H + Hydroxypyruvate + Nicotinamide-adenine-dinucleotide-phosphate--reduced → Nicotinamide-adenine-dinucleotide-phosphate + R-Glycerate in the cytoplasm. Hydroxypyruvate reductase NADPH (EC 1.1.1, 1.1.1.79, 1.1.1.81), encoded by yiaE or ycdW.
- D-Glyceraldehyde + Nicotinamide-adenine-dinucleotide--reduced + H ⇌ Nicotinamide-adenine-dinucleotide + Glycerol in the cytoplasm. alcohol dehydrogenase glycerol (EC 1.1.1.21, 1.1.1.72), encoded by STM1627.
- Glycerol + ATP → H + Glycerol-3-phosphate + ADP in the cytoplasm. glycerol kinase (EC 2.7.1.30), encoded by glpK.
- H2O + Glycerol-3-phosphate → Glycerol + Phosphate in the cytoplasm. glycerol 3 phosphatase (EC 3.1.3.2, 3.1.3.21), encoded by ybiV(2) or ybiV(1).
- Galactitol-1-phosphate + Nicotinamide-adenine-dinucleotide ⇌ H + D-Tagatose-6-phosphate + Nicotinamide-adenine-dinucleotide--reduced in the cytoplasm. Galactitol 1 phosphate dehydrogenase (EC 1.1.1.251, 1.1.1.), encoded by STM3261.
- 2-3-Dioxo-L-gulonate + Nicotinamide-adenine-dinucleotide--reduced + H → Nicotinamide-adenine-dinucleotide + 3-Dehydro-L-gulonate in the cytoplasm. 2 3 dioxo L gulonate reductase (EC 1.1.1.130), encoded by yiaK.
- 3-Dehydro-L-gulonate + ATP → H + 3-keto-L-gulonate-6-phosphate + ADP in the cytoplasm. 3 keto L gulonate kinase (EC 2.7.1.53), encoded by lyxK.
- 3-keto-L-gulonate-6-phosphate + H → L-Xylulose-5-phosphate + CO2 in the cytoplasm. 3 keto L gulonate 6 phosphate decarboxylase (EC 4.1.1.85), encoded by sgaH or sgbH.
- L-Xylulose-5-phosphate → L-Ribulose-5-phosphate in the cytoplasm. L xylulose 5 phosphate 3 epimerase (EC 5.-.-.-, 5.1.3.22), encoded by sgaU.
- L-Ribulose-5-phosphate ⇌ D-Xylulose-5-phosphate in the cytoplasm. L ribulose phosphate 4 epimerase (EC 5.1.3.4), encoded by araD or sgaE or sgbE.
- Nicotinamide-adenine-dinucleotide + D-Mannonate ⇌ Nicotinamide-adenine-dinucleotide--reduced + D-Fructuronate + H in the cytoplasm. Mannonate oxidoreductase (EC 1.1.1.57), encoded by STM3136.
- D-Glucuronate ⇌ D-Fructuronate in the cytoplasm. glucuronate isomerase D glucuronate (EC 5.3.1.12), encoded by STM3137.
- Nicotinamide-adenine-dinucleotide--reduced + Hydroxypyruvate + H → Nicotinamide-adenine-dinucleotide + R-Glycerate in the cytoplasm. Hydroxypyruvate reductase NADH (EC 1.1.1.26, 1.1.1.29, 1.1.1.81), encoded by ycdW or yiaE.
- D-Tagatose-6-phosphate + ATP → H + D-Tagatose-1-6-biphosphate + ADP in the cytoplasm. Phosphofructokinase (EC 2.7.1.11, 2.7.1.144, 2.7.1.56), encoded by pfkA or STM3257 or pfkB.
- Maltoheptaose + H2O → Maltohexaose + D-Glucose in the cytoplasm. Maltodextrin glucosidase maltoheptaose (EC 3.2.1.20), encoded by malZ.
- H2O + Maltohexaose → Maltopentaose + D-Glucose in the cytoplasm. Maltodextrin glucosidase maltohexaose (EC 3.2.1.20), encoded by malZ.
- Maltopentaose + Maltose → Maltohexaose + D-Glucose in the cytoplasm. Amylomaltase maltopentaose (EC 2.4.1.25), encoded by malQ.
- Maltohexaose + Phosphate ⇌ Maltopentaose + D-Glucose-1-phosphate in the cytoplasm. Maltodextrin phosphorylase maltohexaose (EC 2.4.1.1), encoded by malP.
- Maltopentaose + Phosphate ⇌ D-Glucose-1-phosphate + Maltotetraose in the cytoplasm. Maltodextrin phosphorylase maltopentaose (EC 2.4.1.1), encoded by malP.
- Maltoheptaose + Phosphate ⇌ Maltohexaose + D-Glucose-1-phosphate in the cytoplasm. Maltodextrin phosphorylase maltoheptaose (EC 2.4.1.1), encoded by malP.
- D-Glucose-1-phosphate ⇌ D-Glucose-6-phosphate in the cytoplasm. phosphoglucomutase (EC 5.4.2.2, 5.4.2.5, 5.4.2.8), encoded by pgm or yqaB.
- UDPglucose + D-Glucose-6-phosphate → alpha-alpha-Trehalose-6-phosphate + H + UDP in the cytoplasm. alpha alpha trehalose phosphate synthase UDP forming (EC 2.4.1.15), encoded by otsA.
- alpha-alpha-Trehalose-6-phosphate + H2O → D-Glucose-6-phosphate + D-Glucose in the cytoplasm. trehalose 6 phosphate hydrolase (EC 3.2.1.122, 3.2.1.93), encoded by treC.
- alpha-alpha-Trehalose-6-phosphate + H2O → Trehalose + Phosphate in the cytoplasm. trehalose phosphatase (EC 3.1.3.12), encoded by otsB.
- H2O + Trehalose → 2 D-Glucose in the cytoplasm. alpha alpha trehalase (EC 3.2.1.28), encoded by treF.
- UDPglucose + alpha-D-Galactose-1-phosphate ⇌ D-Glucose-1-phosphate + UDPgalactose in the cytoplasm. UDPglucose hexose 1 phosphate uridylyltransferase (EC 2.7.7.12), encoded by galT.
- UDPglucose ⇌ UDPgalactose in the cytoplasm. UDPglucose 4 epimerase (EC 5.1.3.2), encoded by galE.
- Maltotetraose + Maltose → Maltopentaose + D-Glucose in the cytoplasm. Amylomaltase maltotetraose (EC 2.4.1.25), encoded by malQ.
- Maltopentaose + H2O → D-Glucose + Maltotetraose in the cytoplasm. Maltodextrin glucosidase maltopentaose (EC 3.2.1.20, 3.2.1.74), encoded by malZ.
- Maltotetraose + H2O → Maltotriose + D-Glucose in the cytoplasm. Maltodextrin glucosidase maltotetraose, encoded by malZ.
- Maltose + Maltotriose → D-Glucose + Maltotetraose in the cytoplasm. Amylomaltase maltotriose (EC 2.4.1.25), encoded by malQ.
- H2O + Maltotriose → Maltose + D-Glucose in the cytoplasm. Maltodextrin glucosidase maltotriose (EC 3.2.1.20), encoded by malZ.
- 1-4-alpha-D-glucan → Maltohexaose in the periplasm. alpha amylase periplasm, encoded by malS.
- N-acetylmuramate-6-phosphate + H2O → N-Acetyl-D-glucosamine-6-phosphate + D-Lactate in the cytoplasm. N acetylmuramate 6 phosphate hydrolase (EC 4.2.1.126), no gene assigned.
- H2O + N-Acetyl-D-glucosamine-6-phosphate → D-Glucosamine-6-phosphate + Acetate in the cytoplasm. N acetylglucosamine 6 phosphate deacetylase (EC 3.5.1.25), encoded by nagA.
- D-Glucosamine-6-phosphate + H2O → Ammonium + D-Fructose-6-phosphate in the cytoplasm. glucosamine 6 phosphate deaminase (EC 3.5.99.6), encoded by nagB.
- N-Acetyl-D-mannosamine-6-phosphate ⇌ N-Acetyl-D-glucosamine-6-phosphate in the cytoplasm. N acetylmannosamine 6 phosphate epimerase (EC 5.1.3.9), encoded by nanE.
- N-Acetylneuraminate → Pyruvate + N-Acetyl-D-mannosamine in the cytoplasm. N Acetylneuraminate lyase (EC 4.1.3.3), encoded by nanA.
- ATP + N-Acetyl-D-mannosamine → N-Acetyl-D-mannosamine-6-phosphate + H + ADP in the cytoplasm. N acetyl D mannosamine kinase (EC 2.7.1.60), encoded by nanK.
- H2O + Adenosine → D-Ribose + Adenine in the cytoplasm. adenosine hydrolase (EC 3.2.2.1, 3.2.2.7, 3.2.2.8), encoded by rihC.
- D-Ribose + ATP → H + alpha-D-Ribose-5-phosphate + ADP in the cytoplasm. ribokinase (EC 2.7.1.15), encoded by rbsK or STM3793.
- alpha-D-Ribose-1-phosphate ⇌ alpha-D-Ribose-5-phosphate in the cytoplasm. phosphopentomutase (EC 5.4.2, 5.4.2.2, 5.4.2.7), encoded by deoB.
- H2O + alpha-D-Ribose-5-phosphate → Phosphate + D-Ribose in the cytoplasm. ribose 5 phosphate phosphatase, encoded by ybiV(2) or ybiV(1).
- 2 H + 2 H2O + Allantoate → 2 Ammonium + --Ureidoglycolate + CO2 in the cytoplasm. allantoate amidohydrolase (EC 3.5.3.9), encoded by allC.
- L-Arabinose ⇌ L-Ribulose in the cytoplasm. L arabinose isomerase (EC 5.3.1.4, 5.3.1.5), encoded by araA.
- L-Ribulose + ATP → H + L-Ribulose-5-phosphate + ADP in the cytoplasm. L ribulokinase L ribulose (EC 2.7.1.16), encoded by araB.
- H2O + L-ascorbate-6-phosphate → H + 3-keto-L-gulonate-6-phosphate in the cytoplasm. L ascorbate 6 phosphate lactonase (EC 3.1.1, 3.1.1.-), encoded by yjfR.
- Cytidine + H2O → D-Ribose + Cytosine in the cytoplasm. Cytidine hydrolase (EC 3.2.2.3, 3.2.2.8), encoded by ybeK or rihC.
- 2-Dehydro-3-deoxy-D-galactonate + ATP → H + ADP + 2-Dehydro-3-deoxy-D-galactonate-6-phosphate in the cytoplasm. 2 dehydro 3 deoxygalactonokinase (EC 2.7.1.178, 2.7.1.58), encoded by dgoK.
- L-Fucose ⇌ L-fuculose in the cytoplasm. L fucose isomerase (EC 5.3.1.3), encoded by fucI.
- L-fuculose + ATP → H + L-Fuculose-1-phosphate + ADP in the cytoplasm. L fuculokinase (EC 2.7.1.51), encoded by fucK.
- D-Fructose-1-phosphate + ATP → H + ADP + D-Fructose-1-6-bisphosphate in the cytoplasm. fructose 1 phosphate kinase (EC 2.7.1.56), encoded by fruK.
- H2O + Glycerol-2-phosphate → Phosphate + Glycerol in the periplasm. glycerol 2 phosphate phosphatase periplasmic (EC 3.1.3.19), encoded by aphA.
- beta-D-Galactose → D-Galactose in the periplasm. aldose 1 epimerase (EC 5.1.3.3), encoded by galM.
- H2O + Melibiose → D-Glucose + D-Galactose in the cytoplasm. a galactosidase melibiose (EC 3.2.1.22), encoded by melA.
- ATP + D-Galactose → ADP + H + alpha-D-Galactose-1-phosphate in the cytoplasm. galactokinase (EC 2.7.1.6), encoded by galK or wcaK.
- D-Glucarate → H2O + 5-Dehydro-4-deoxy-D-glucarate in the cytoplasm. glucarate dehydratase (EC 4.2.1.40), encoded by gudD or ygcY.
- 5-Dehydro-4-deoxy-D-glucarate → 2-Hydroxy-3-oxopropanoate + Pyruvate in the cytoplasm. 5 dehydro 4 deoxyglucarate aldolase (EC 4.1.2.20), encoded by garL.
- Hydroxypyruvate ⇌ 2-Hydroxy-3-oxopropanoate in the cytoplasm. hydroxypyruvate isomerase (EC 5.3.1.22), encoded by gip.
- L-Lyxose → L-Xylulose in the cytoplasm. Lyxose isomerase (EC 5.3.1.-), encoded by rhaA.
- ATP + L-Xylulose → H + ADP + L-Xylulose-5-phosphate in the cytoplasm. L xylulokinase (EC 2.7.1.53), encoded by araB or lyxK.
- R-Methylmalonyl-CoA ⇌ S-Methylmalonyl-CoA in the cytoplasm. methylmalonyl CoA epimerase (EC 5.1.99.1), no gene assigned.
- 2-Phosphoglycolate + H2O → Glycolate + Phosphate in the cytoplasm. Phosphoglycolate phosphatase (EC 3.1.3.18), encoded by gph.
- Glycolate + Ubiquinone-8 → Glyoxylate + Ubiquinol-8 in the cytoplasm. Glycolate oxidase, encoded by STM1620.
- Menaquinone-8 + Glycolate → Glyoxylate + Menaquinol-8 in the cytoplasm. Glycolate oxidase, encoded by STM1620.
- 2-Demethylmenaquinone-8 + Glycolate → Glyoxylate + 2-Demethylmenaquinol-8 in the cytoplasm. Glycolate oxidase, encoded by STM1620.
- 2-Deoxy-D-ribose-1-phosphate ⇌ 2-Deoxy-D-ribose-5-phosphate in the cytoplasm. phosphopentomutase 2 deoxyribose (EC 5.4.2.7), encoded by deoB.
- 2-Deoxy-D-ribose-5-phosphate → Acetaldehyde + Glyceraldehyde-3-phosphate in the cytoplasm. deoxyribose phosphate aldolase (EC 4.1.2.4), encoded by deoC.
- H2O + alpha-D-Ribose-5-phosphate → Phosphate + D-Ribose in the periplasm. ribose 5 phosphate phosphatase, encoded by aphA.
- L-Rhamnose ⇌ L-Rhamnulose in the cytoplasm. L rhamnose isomerase (EC 5.3.1.14), encoded by rhaA.
- L-Rhamnulose + ATP → H + L-Rhamnulose-1-phosphate + ADP in the cytoplasm. rhamnulokinase (EC 2.7.1.5), encoded by rhaB.
- H2O + Trehalose → 2 D-Glucose in the periplasm. alpha alpha trehalase periplasm (EC 3.2.1.28), encoded by treA.
- H2O + UDP-N-acetyl-D-galactosamine → UMP + 2 H + N-Acetyl-D-galactosamine-1-phosphate in the periplasm. UDP N acetyl D galactosamine pyrophosphohydrolase periplasm (EC 3.6.1.45), encoded by ushA.
- H2O + N-Acetyl-D-galactosamine-1-phosphate → Phosphate + N-Acetyl-D-galactosamine in the periplasm. N acetyl D galactosamine 1 phosphatase periplasm (EC 3.1.3.10), no gene assigned.
- H2O + UDP-N-acetyl-D-glucosamine → UMP + 2 H + N-Acetyl-D-glucosamine-1-phosphate in the periplasm. UDP N acetyl D glucosamine pyrophosphohydrolase periplasm (EC 3.6.1.45), encoded by ushA.
- N-Acetyl-D-glucosamine-1-phosphate + H2O → N-Acetyl-D-glucosamine + Phosphate in the periplasm. N acetyl D glucosamine 1 phosphatase periplasm (EC 3.1.3.10), no gene assigned.
- H2O + UDPgalactose → UMP + alpha-D-Galactose-1-phosphate + 2 H in the periplasm. UDPgalactose pyrophosphohydrolase (EC 3.6.1.45), encoded by ushA.
- H2O + alpha-D-Galactose-1-phosphate → D-Galactose + Phosphate in the periplasm. D galactose 1 phosphatase (EC 3.1.3.94), encoded by agp.
- H2O + UDPglucose → D-Glucose-1-phosphate + 2 H + UMP in the periplasm. UDPglucose pyrophosphohydrolase (EC 3.6.1.45, 3.6.1.8, 3.6.1.9), encoded by ushA.
- H2O + UDP-D-glucuronate → UMP + 2 H + D-Glucuronate-1-phosphate in the periplasm. UDP D glucuronate pyrophosphohydrolase periplasm, encoded by ushA.
- D-Glucuronate-1-phosphate + H2O → Phosphate + D-Glucuronate in the periplasm. Glucuronate 1 phosphate phosphatase periplasm, no gene assigned.
- Uridine + H2O → D-Ribose + Uracil in the cytoplasm. Uridine hydrolase (EC 3.2.2.3), encoded by ybeK or rihC.
- D-Xylose ⇌ D-Xylulose in the cytoplasm. xylose isomerase (EC 5.3.1.5), encoded by xylA.
- D-Xylulose + ATP → ADP + D-Xylulose-5-phosphate + H in the cytoplasm. xylulokinase (EC 2.7.1.17), encoded by xylB or araB.
- D-Mannose-1-phosphate ⇌ D-Mannose-6-phosphate in the cytoplasm. phosphomannomutase (EC 5.4.2.8), encoded by cpsG or rfbK.
- H2O + D-Mannose-6-phosphate → Phosphate + D-Mannose in the cytoplasm. mannose 6 phosphate phosphatase, encoded by ybiV(2) or ybiV(1).
- ATP + D-Mannose → ADP + H + D-Mannose-6-phosphate in the cytoplasm. hexokinase D mannoseATP (EC 2.7.1.1, 2.7.1.7), no gene assigned.
- D-Galacturonate ⇌ D-Tagaturonate in the cytoplasm. glucuronate isomerase D galacturonate (EC 5.3.1.12), encoded by STM3137.
- D-Mannonate → H2O + 2-Dehydro-3-deoxy-D-gluconate in the cytoplasm. D mannonate hydrolyase (EC 4.2.1.8), encoded by STM3135.
- 2-Dehydro-3-deoxy-D-gluconate + ATP → H + ADP + 2-Dehydro-3-deoxy-D-gluconate-6-phosphate in the cytoplasm. 2 dehydro 3 deoxygluconokinase (EC 2.7.1.178, 2.7.1.45), encoded by kdgK.
- ATP + D-Tagatose-1-phosphate → D-Tagatose-1-6-biphosphate + H + ADP in the cytoplasm. D Tagatose 1 phosphate kinase, encoded by pfkB or STM3254.
- H2O + L-Arginine → L-Citrulline + Ammonium in the cytoplasm. Arginine deiminase, encoded by STM4467.
- L-tartrate → Oxaloacetate + H2O in the cytoplasm. L  tartrate dehydratase (EC 4.2.1.32), encoded by STM3355 and STM3354.
- 2-3-diaminopropionate + H2O → Pyruvate + 2 Ammonium in the cytoplasm. 2 3 diaminopropionate amonnia lyase (EC 4.3.1.15), encoded by STM1002.
- D-Galactarate → H2O + 5-Dehydro-4-deoxy-D-glucarate in the cytoplasm. galactarate dehydratase (EC 4.2.1.42), encoded by garD or STM3697.
- 2-Deoxy-D-ribose + ATP → H + ADP + 2-Deoxy-D-ribose-5-phosphate in the cytoplasm. deoxyribokinase (EC 2.7.1.15), encoded by STM3793.

Genes: yiaE, lyxK, idnO, gutQ, yrbH, amyA, malS, prpE, acs, nanA, rihC, nagA, aldB, allC, malQ, nanE, nanK, araA, yjfR, ybeK, dgoK, kdgK, yqhE, yafB, yiaK, deoC, ybiV(2), ybiV(1), fucI, fucK, fucA, ygbL, fruK, aphA, gpsA, nagB, agp, galK, wcaK, galM, melA, maa, garL, gudD, ygcY, gldA, STM3529, STM1620, glpK, idnK, gntK, yajF, gip, ycdW, idnD, sgaH, sgbH, fucO, rhaA, mtlD, manA, prpD, prpB, prpC, acnB, malZ, malP, pflA, pflB, yfiD, tdcE, pfkA, STM3257, pfkB, gph, pgm, yqaB, tdcD, pduW, ackA, deoB, pta, pduL, rbsK, STM3793, araB, araD, sgaE, sgbE, rhaB, rhaD, srlD, treC, otsB, otsA, treF, treA, glxR, garR, ushA, galE, galT, allD, sgaU, xylA, xylB, cpsG, rfbK, STM1627, STM3261, STM3253, STM3137, STM3135, STM3136, STM3254, STM4467, STM3355, STM3354, STM1002, garD, STM3697